One subsystem of AGORA2 Bacillus thuringiensis serovar konkukian str 97 27, a genome-scale metabolic model of Bacillus thuringiensis serovar konkukian str 97 27, version 2.01: 8 reactions and 13 genes.

1. 1-pyrroline-5-carboxylate dehydrogenase, EC 1.5.1.12
   1-Pyrroline-5-carboxylate + 2 H2O + NAD+ => L-glutamate + H+ + NADH  (cytosol)
   Genes: BT9727_0279

2. Glutamine Synthetase, EC 6.3.1.2
   ATP + L-glutamate + Ammonium => ADP + L-glutamine + H+ + phosphate  (cytosol)
   Genes: 281309.8.3683_18.peg

3. glutaminase, EC 1.4.1.13, 1.4.7.1, 3.5.1.2, 3.5.1.38, 4.3.3.6, 6.3.4.2, 6.3.5.2, 6.3.5.4, 6.3.5.5
   L-glutamine + H2O => L-glutamate + Ammonium  (cytosol)
   Genes: 281309.8.3093.peg or 281309.8.439.peg

4. L-Glutamate:NADP+ oxidoreductase (transaminating), EC 1.4.1.13
   2 L-glutamate + NADP+ <=> 2-Oxoglutarate + L-glutamine + H+ + NADPH  (cytosol)
   Genes: (BT9727_0441 or BT9727_1143 or BT9727_3133) and unknown gene

5. 4-aminobutyrate transaminase, EC 2.6.1.19
   4-Aminobutanoate + 2-Oxoglutarate => L-glutamate + Succinic semialdehyde  (cytosol)
   Genes: BT9727_0293 or BT9727_4161

6. glutamate racemase, EC 5.1.1.3
   D-Glutamate <=> L-glutamate  (cytosol)
   Genes: 281309.8.4498.peg or 281309.8.791.peg

7. D-alanine transaminase, EC 2.6.1.21
   2-Oxoglutarate + D-alanine <=> D-Glutamate + Pyruvate  (cytosol)
   Genes: BT9727_4914 or BT9727_2039

8. 1-pyrroline-5-carboxylate dehydrogenase, EC 1.5.1.12
   L-Glutamate 5-semialdehyde + H2O + NAD+ => L-glutamate + 2 H+ + NADH  (cytosol)
   Genes: BT9727_0279

Subsystem: Glutamate metabolism